results_no_weight_file (opencobra/cobratoolbox): Tropane, piperidine and pyridine alkaloid biosynthesis
Organism: Escherichia coli str. K-12 substr. MG1655
174 reactions.
The model file names no subsystems; reactions are grouped by the subsystem or pathway that their identifiers have in BiGG, VMH, KEGG or MetaCyc, so a group may be only a fragment of its pathway.

1. Putrescine:putrescine 4-aminobutyltransferase (ammonia-forming) (R00018)
   2 ptrc <=> NH3 + Homospermidine  (cytosol)

2. rxn04555 (R06724)
   Homospermidine <=> Trachelanthamidine  (cytosol)

3. rxn04556 (R06725)
   Trachelanthamidine <=> Retronecine  (cytosol)

4. rxn04557 (R06726)
   2 L-Isoleucine + Retronecine <=> Senecionine  (cytosol)

5. senecionine,NADPH:oxygen oxidoreductase (N-oxide-forming) (R07373)
   H+ + NADPH + O2 + Senecionine <=> H2O + NADP+ + Senecionine N-oxide  (cytosol)

6. L-Lysine:NAD+ 6-oxidoreductase (deaminating) (R00446)
   H2O + lys-L + NAD+ <=> H+ + NADH + NH3 + L 2 Aminoadipate 6 semialdehyde C6H11NO3  (cytosol)

7. 2-Aminoadipate 6-semialdehyde (R02317)
   H2O + delta1-Piperideine-6-L-carboxylate <=> L 2 Aminoadipate 6 semialdehyde C6H11NO3  (cytosol)

8. S-Adenosyl-L-methionine:putrescine N-methyltransferase (R01153)
   amet + ptrc <=> S-Adenosyl-L-homocysteine + N-Methylputrescine  (cytosol)

9. Amine:oxygen oxidoreductase (deaminating) (copper-containing) (R04027)
   H+ + O2 + N-Methylputrescine <=> h2o2 + NH3 + 1-Methylpyrrolinium  (cytosol)

10. rxn04563 (R06732)
   1-Methylpyrrolinium <=> Hygrine  (cytosol)

11. rxn04564 (R06733)
   Hygrine <=> Tropinone  (cytosol)

12. pseudotropine:NADP+ 3-oxidoreductase (R02832)
   NADP+ + Tropine <=> H+ + NADPH + Tropinone  (cytosol)

13. pseudotropine:NADP+ 3-oxidoreductase (R06734)
   H+ + NADPH + Tropinone <=> NADP+ + Pseudotropine  (cytosol)

14. acetyl-CoA:pseudotropine O-acetyltransferase (R06736)
   Acetyl-CoA + Pseudotropine <=> CoA + Acetylpseudotropine  (cytosol)

15. rxn04568 (R06737)
   Pseudotropine <=> Calystegin A3  (cytosol)

16. rxn12077 (R08427)
   1-Methylpyrrolinium <=> Cuskhygrine  (cytosol)

17. R08429
   1-Methylpyrrolinium <=> Methyl ecgonine  (cytosol)

18. carboxylesterase (R06728)
   H2O + coke <=> Benzoate + Methyl ecgonine  (cytosol)

19. rxn04560 (R06729)
   H2O + Methyl ecgonine <=> meoh + Ecgon r  (cytosol)

20. rxn04561 (R06730)
   Ecgon r <=> Pseudoecgonine  (cytosol)

21. rxn04562 (R06731)
   ATP C10H12N5O13P3 + CoA + Pseudoecgonine <=> AMP C10H12N5O7P + Pseudoecgonyl-CoA  (cytosol)

22. R08430
   Benzoyl-CoA + Methyl ecgonine <=> CoA + coke  (cytosol)

23. Atropine acylhydrolase (R03563)
   H2O + Atropine <=> Tropine + Tropate  (cytosol)

24. acetyl-CoA:tropine O-acetyltransferase (R06735)
   Acetyl-CoA + Tropine <=> CoA + Acetyltropine  (cytosol)

25. rxn12079 (R08432)
   Tropine + (R)-Phenyllactyl-CoA <=> CoA + Littorine  (cytosol)

26. rxn12081 (R08434)
   Littorine <=> Daturine  (cytosol)

27. L-Hyoscyamine,2-oxoglytarate:oxygen oxidoreductase (R03812)
   akg + O2 + Daturine <=> CO2 + succ + (6S)-Hydroxyhyoscyamine  (cytosol)

28. (6S)-6-Hydroxyhyoscyamine,2-oxoglutarate oxidoreductase (R03737)
   akg + O2 + (6S)-Hydroxyhyoscyamine <=> CO2 + H2O + succ + Scopolamine  (cytosol)

29. rxn04575 (R06744)
   L-Phenylalanine <=> Tropate  (cytosol)

30. rxn03477 (R05128)
   CO2 + Anabasine <=> nac + Piperideine  (cytosol)

31. rxn03478 (R05129)
   Acetoacetyl-CoA + H2O + Piperideine <=> CO2 + CoA + Pelletierine  (cytosol)

32. rxn03479 (R05130)
   Piperideine + Pelletierine <=> Anapheline  (cytosol)

33. rxn03480 (R05131)
   Pelletierine <=> N-Methylpelletierine  (cytosol)

34. rxn12075 (R08425)
   N-Methylpelletierine <=> Pseudopelletierine  (cytosol)

35. rxn04572 (R06741)
   5-Aminopentanal <=> Piperideine  (cytosol)

36. rxn12072 (R08422)
   Trans-Cinnamate + Piperideine <=> (-)-Sedamine  (cytosol)

37. rxn12073 (R08423)
   Benzoyl-CoA + Trans-Cinnamate + Piperideine <=> CoA + Lobelanine  (cytosol)

38. rxn12074 (R08424)
   Lobelanine <=> Lobeline  (cytosol)

39. R09052
   Piperideine <=> Piperidine  (cytosol)

40. (E,E)-Piperoyl-CoA:piperidine N-piperoyltransferase (R03994)
   (E,E)-Piperoyl-CoA + Piperidine <=> CoA + Piperine  (cytosol)

41. R06779
   nac + 3,6-Dihydropyridine <=> CO2 + Anatabine  (cytosol)

42. rxn12076 (R08426)
   nac <=> 3,6-Dihydronicotinic acid  (cytosol)

43. R09051
   3,6-Dihydronicotinic acid <=> 3,6-Dihydropyridine  (cytosol)

44. rxn04569 (R06738)
   Nicotine <=> Nornicotine  (cytosol)

45. diamine oxidase (R06740)
   1,5-Diaminopentane + H2O + O2 <=> h2o2 + NH3 + 5-Aminopentanal  (cytosol)

46. rxn04574 (R06743)
   Anabasine <=> Anatalline  (cytosol)

47. (E)-cinnamoyl-CoA:(R)-phenyllactate CoA-transferase (R07796)
   PLCT + Cinnamoyl-CoA <=> Trans-Cinnamate + (R)-Phenyllactyl-CoA  (cytosol)

48. rxn12064 (R08414)
   delta1-Piperideine-6-L-carboxylate <=> L-pipecolic acid; piperidine-2-carboxylic acid  (cytosol)

49. rxn12065 (R08415)
   L-pipecolic acid; piperidine-2-carboxylic acid <=> 1-Indolizidinone  (cytosol)

50. rxn12066 (R08416)
   1-Indolizidinone <=> Swainsonine  (cytosol)

51. rxn12067 (R08417)
   1-Indolizidinone <=> Slaframine  (cytosol)

52. rxn12068 (R08418)
   1,5-Diaminopentane <=> Lupinine  (cytosol)

53. rxn12069 (R08419)
   1,5-Diaminopentane <=> Sparteine  (cytosol)

54. rxn12070 (R08420)
   Sparteine <=> Cytisine  (cytosol)

55. R09048
   3 1,5-Diaminopentane + 4 pyr <=> 3 H2O + 4 L-Alanine + 17-Oxosparteine  (cytosol)

56. R09049
   17-Oxosparteine <=> Lupanine  (cytosol)

57. R09050
   Lupanine <=> 13-Hydroxylupinine  (cytosol)

58. (E)-2-Methylcrotonoyl-CoA :13-hydroxylupinine (R04205)
   Tiglyl-CoA + 13-Hydroxylupinine <=> CoA + (+)-13alpha-Tigloyloxylupanine  (cytosol)

59. Putrescine:putrescine 4-aminobutyltransferase (ammonia-forming) (R00018_e)
   2 ptrc <=> NH3 + Homospermidine  (extracellular space)

60. rxn04555 (R06724_e)
   Homospermidine <=> Trachelanthamidine  (extracellular space)

61. rxn04556 (R06725_e)
   Trachelanthamidine <=> Retronecine  (extracellular space)

62. rxn04557 (R06726_e)
   2 L-Isoleucine + Retronecine <=> Senecionine  (extracellular space)

63. senecionine,NADPH:oxygen oxidoreductase (N-oxide-forming) (R07373_e)
   H+ + O2 + NADPH + Senecionine <=> H2O + NADP+ + Senecionine N-oxide  (extracellular space)

64. L-Lysine:NAD+ 6-oxidoreductase (deaminating) (R00446_e)
   H2O + lys-L + NAD+ <=> H+ + NH3 + NADH + L 2 Aminoadipate 6 semialdehyde C6H11NO3  (extracellular space)

65. 2-Aminoadipate 6-semialdehyde (R02317_e)
   H2O + delta1-Piperideine-6-L-carboxylate <=> L 2 Aminoadipate 6 semialdehyde C6H11NO3  (extracellular space)

66. S-Adenosyl-L-methionine:putrescine N-methyltransferase (R01153_e)
   ptrc + amet <=> S-Adenosyl-L-homocysteine + N-Methylputrescine  (extracellular space)

67. Amine:oxygen oxidoreductase (deaminating) (copper-containing) (R04027_e)
   H+ + O2 + N-Methylputrescine <=> h2o2 + NH3 + 1-Methylpyrrolinium  (extracellular space)

68. rxn04563 (R06732_e)
   1-Methylpyrrolinium <=> Hygrine  (extracellular space)

69. rxn04564 (R06733_e)
   Hygrine <=> Tropinone  (extracellular space)

70. pseudotropine:NADP+ 3-oxidoreductase (R02832_e)
   NADP+ + Tropine <=> H+ + NADPH + Tropinone  (extracellular space)

71. pseudotropine:NADP+ 3-oxidoreductase (R06734_e)
   H+ + NADPH + Tropinone <=> NADP+ + Pseudotropine  (extracellular space)

72. acetyl-CoA:pseudotropine O-acetyltransferase (R06736_e)
   Acetyl-CoA + Pseudotropine <=> CoA + Acetylpseudotropine  (extracellular space)

73. rxn04568 (R06737_e)
   Pseudotropine <=> Calystegin A3  (extracellular space)

74. rxn12077 (R08427_e)
   1-Methylpyrrolinium <=> Cuskhygrine  (extracellular space)

75. R08429 (R08429_e)
   1-Methylpyrrolinium <=> Methyl ecgonine  (extracellular space)

76. carboxylesterase (R06728_e)
   H2O + coke <=> Benzoate + Methyl ecgonine  (extracellular space)

77. rxn04560 (R06729_e)
   H2O + Methyl ecgonine <=> meoh + Ecgon r  (extracellular space)

78. rxn04561 (R06730_e)
   Ecgon r <=> Pseudoecgonine  (extracellular space)

79. rxn04562 (R06731_e)
   ATP C10H12N5O13P3 + CoA + Pseudoecgonine <=> AMP C10H12N5O7P + Pseudoecgonyl-CoA  (extracellular space)

80. R08430 (R08430_e)
   Benzoyl-CoA + Methyl ecgonine <=> CoA + coke  (extracellular space)

81. Atropine acylhydrolase (R03563_e)
   H2O + Atropine <=> Tropine + Tropate  (extracellular space)

82. acetyl-CoA:tropine O-acetyltransferase (R06735_e)
   Acetyl-CoA + Tropine <=> CoA + Acetyltropine  (extracellular space)

83. rxn12079 (R08432_e)
   Tropine + (R)-Phenyllactyl-CoA <=> CoA + Littorine  (extracellular space)

84. rxn12081 (R08434_e)
   Littorine <=> Daturine  (extracellular space)

85. L-Hyoscyamine,2-oxoglytarate:oxygen oxidoreductase (R03812_e)
   akg + O2 + Daturine <=> CO2 + succ + (6S)-Hydroxyhyoscyamine  (extracellular space)

86. (6S)-6-Hydroxyhyoscyamine,2-oxoglutarate oxidoreductase (R03737_e)
   akg + O2 + (6S)-Hydroxyhyoscyamine <=> CO2 + H2O + succ + Scopolamine  (extracellular space)

87. rxn04575 (R06744_e)
   L-Phenylalanine <=> Tropate  (extracellular space)

88. rxn03477 (R05128_e)
   CO2 + Anabasine <=> nac + Piperideine  (extracellular space)

89. rxn03478 (R05129_e)
   H2O + Acetoacetyl-CoA + Piperideine <=> CO2 + CoA + Pelletierine  (extracellular space)

90. rxn03479 (R05130_e)
   Piperideine + Pelletierine <=> Anapheline  (extracellular space)

91. rxn03480 (R05131_e)
   Pelletierine <=> N-Methylpelletierine  (extracellular space)

92. rxn12075 (R08425_e)
   N-Methylpelletierine <=> Pseudopelletierine  (extracellular space)

93. rxn04572 (R06741_e)
   5-Aminopentanal <=> Piperideine  (extracellular space)

94. rxn12072 (R08422_e)
   Trans-Cinnamate + Piperideine <=> (-)-Sedamine  (extracellular space)

95. rxn12073 (R08423_e)
   Benzoyl-CoA + Trans-Cinnamate + Piperideine <=> CoA + Lobelanine  (extracellular space)

96. rxn12074 (R08424_e)
   Lobelanine <=> Lobeline  (extracellular space)

97. R09052 (R09052_e)
   Piperideine <=> Piperidine  (extracellular space)

98. (E,E)-Piperoyl-CoA:piperidine N-piperoyltransferase (R03994_e)
   (E,E)-Piperoyl-CoA + Piperidine <=> CoA + Piperine  (extracellular space)

99. R06779 (R06779_e)
   nac + 3,6-Dihydropyridine <=> CO2 + Anatabine  (extracellular space)

100. rxn12076 (R08426_e)
   nac <=> 3,6-Dihydronicotinic acid  (extracellular space)

101. R09051 (R09051_e)
   3,6-Dihydronicotinic acid <=> 3,6-Dihydropyridine  (extracellular space)

102. rxn04569 (R06738_e)
   Nicotine <=> Nornicotine  (extracellular space)

103. diamine oxidase (R06740_e)
   1,5-Diaminopentane + H2O + O2 <=> h2o2 + NH3 + 5-Aminopentanal  (extracellular space)

104. rxn04574 (R06743_e)
   Anabasine <=> Anatalline  (extracellular space)

105. (E)-cinnamoyl-CoA:(R)-phenyllactate CoA-transferase (R07796_e)
   PLCT + Cinnamoyl-CoA <=> Trans-Cinnamate + (R)-Phenyllactyl-CoA  (extracellular space)

106. rxn12064 (R08414_e)
   delta1-Piperideine-6-L-carboxylate <=> L-pipecolic acid; piperidine-2-carboxylic acid  (extracellular space)

107. rxn12065 (R08415_e)
   L-pipecolic acid; piperidine-2-carboxylic acid <=> 1-Indolizidinone  (extracellular space)

108. rxn12066 (R08416_e)
   1-Indolizidinone <=> Swainsonine  (extracellular space)

109. rxn12067 (R08417_e)
   1-Indolizidinone <=> Slaframine  (extracellular space)

110. rxn12068 (R08418_e)
   1,5-Diaminopentane <=> Lupinine  (extracellular space)

111. rxn12069 (R08419_e)
   1,5-Diaminopentane <=> Sparteine  (extracellular space)

112. rxn12070 (R08420_e)
   Sparteine <=> Cytisine  (extracellular space)

113. R09048 (R09048_e)
   3 1,5-Diaminopentane + 4 pyr <=> 3 H2O + 4 L-Alanine + 17-Oxosparteine  (extracellular space)

114. R09049 (R09049_e)
   17-Oxosparteine <=> Lupanine  (extracellular space)

115. R09050 (R09050_e)
   Lupanine <=> 13-Hydroxylupinine  (extracellular space)

116. (E)-2-Methylcrotonoyl-CoA :13-hydroxylupinine (R04205_e)
   Tiglyl-CoA + 13-Hydroxylupinine <=> CoA + (+)-13alpha-Tigloyloxylupanine  (extracellular space)

117. Putrescine:putrescine 4-aminobutyltransferase (ammonia-forming) (R00018_p)
   2 ptrc <=> NH3 + Homospermidine  (periplasm)

118. rxn04555 (R06724_p)
   Homospermidine <=> Trachelanthamidine  (periplasm)

119. rxn04556 (R06725_p)
   Trachelanthamidine <=> Retronecine  (periplasm)

120. rxn04557 (R06726_p)
   2 L-Isoleucine + Retronecine <=> Senecionine  (periplasm)

121. senecionine,NADPH:oxygen oxidoreductase (N-oxide-forming) (R07373_p)
   H+ + O2 + NADPH + Senecionine <=> H2O + NADP+ + Senecionine N-oxide  (periplasm)

122. L-Lysine:NAD+ 6-oxidoreductase (deaminating) (R00446_p)
   H2O + lys-L + NAD+ <=> H+ + NH3 + NADH + L 2 Aminoadipate 6 semialdehyde C6H11NO3  (periplasm)

123. 2-Aminoadipate 6-semialdehyde (R02317_p)
   H2O + delta1-Piperideine-6-L-carboxylate <=> L 2 Aminoadipate 6 semialdehyde C6H11NO3  (periplasm)

124. S-Adenosyl-L-methionine:putrescine N-methyltransferase (R01153_p)
   ptrc + amet <=> S-Adenosyl-L-homocysteine + N-Methylputrescine  (periplasm)

125. Amine:oxygen oxidoreductase (deaminating) (copper-containing) (R04027_p)
   H+ + O2 + N-Methylputrescine <=> h2o2 + NH3 + 1-Methylpyrrolinium  (periplasm)

126. rxn04563 (R06732_p)
   1-Methylpyrrolinium <=> Hygrine  (periplasm)

127. rxn04564 (R06733_p)
   Hygrine <=> Tropinone  (periplasm)

128. pseudotropine:NADP+ 3-oxidoreductase (R02832_p)
   NADP+ + Tropine <=> H+ + NADPH + Tropinone  (periplasm)

129. pseudotropine:NADP+ 3-oxidoreductase (R06734_p)
   H+ + NADPH + Tropinone <=> NADP+ + Pseudotropine  (periplasm)

130. acetyl-CoA:pseudotropine O-acetyltransferase (R06736_p)
   Acetyl-CoA + Pseudotropine <=> CoA + Acetylpseudotropine  (periplasm)

131. rxn04568 (R06737_p)
   Pseudotropine <=> Calystegin A3  (periplasm)

132. rxn12077 (R08427_p)
   1-Methylpyrrolinium <=> Cuskhygrine  (periplasm)

133. R08429 (R08429_p)
   1-Methylpyrrolinium <=> Methyl ecgonine  (periplasm)

134. carboxylesterase (R06728_p)
   H2O + coke <=> Benzoate + Methyl ecgonine  (periplasm)

135. rxn04560 (R06729_p)
   H2O + Methyl ecgonine <=> meoh + Ecgon r  (periplasm)

136. rxn04561 (R06730_p)
   Ecgon r <=> Pseudoecgonine  (periplasm)

137. rxn04562 (R06731_p)
   ATP C10H12N5O13P3 + CoA + Pseudoecgonine <=> AMP C10H12N5O7P + Pseudoecgonyl-CoA  (periplasm)

138. R08430 (R08430_p)
   Benzoyl-CoA + Methyl ecgonine <=> CoA + coke  (periplasm)

139. Atropine acylhydrolase (R03563_p)
   H2O + Atropine <=> Tropine + Tropate  (periplasm)

140. acetyl-CoA:tropine O-acetyltransferase (R06735_p)
   Acetyl-CoA + Tropine <=> CoA + Acetyltropine  (periplasm)

141. rxn12079 (R08432_p)
   Tropine + (R)-Phenyllactyl-CoA <=> CoA + Littorine  (periplasm)

142. rxn12081 (R08434_p)
   Littorine <=> Daturine  (periplasm)

143. L-Hyoscyamine,2-oxoglytarate:oxygen oxidoreductase (R03812_p)
   akg + O2 + Daturine <=> CO2 + succ + (6S)-Hydroxyhyoscyamine  (periplasm)

144. (6S)-6-Hydroxyhyoscyamine,2-oxoglutarate oxidoreductase (R03737_p)
   akg + O2 + (6S)-Hydroxyhyoscyamine <=> CO2 + H2O + succ + Scopolamine  (periplasm)

145. rxn04575 (R06744_p)
   L-Phenylalanine <=> Tropate  (periplasm)

146. rxn03477 (R05128_p)
   CO2 + Anabasine <=> nac + Piperideine  (periplasm)

147. rxn03478 (R05129_p)
   H2O + Acetoacetyl-CoA + Piperideine <=> CO2 + CoA + Pelletierine  (periplasm)

148. rxn03479 (R05130_p)
   Piperideine + Pelletierine <=> Anapheline  (periplasm)

149. rxn03480 (R05131_p)
   Pelletierine <=> N-Methylpelletierine  (periplasm)

150. rxn12075 (R08425_p)
   N-Methylpelletierine <=> Pseudopelletierine  (periplasm)

151. rxn04572 (R06741_p)
   5-Aminopentanal <=> Piperideine  (periplasm)

152. rxn12072 (R08422_p)
   Trans-Cinnamate + Piperideine <=> (-)-Sedamine  (periplasm)

153. rxn12073 (R08423_p)
   Benzoyl-CoA + Trans-Cinnamate + Piperideine <=> CoA + Lobelanine  (periplasm)

154. rxn12074 (R08424_p)
   Lobelanine <=> Lobeline  (periplasm)

155. R09052 (R09052_p)
   Piperideine <=> Piperidine  (periplasm)

156. (E,E)-Piperoyl-CoA:piperidine N-piperoyltransferase (R03994_p)
   (E,E)-Piperoyl-CoA + Piperidine <=> CoA + Piperine  (periplasm)

157. R06779 (R06779_p)
   nac + 3,6-Dihydropyridine <=> CO2 + Anatabine  (periplasm)

158. rxn12076 (R08426_p)
   nac <=> 3,6-Dihydronicotinic acid  (periplasm)

159. R09051 (R09051_p)
   3,6-Dihydronicotinic acid <=> 3,6-Dihydropyridine  (periplasm)

160. rxn04569 (R06738_p)
   Nicotine <=> Nornicotine  (periplasm)

161. diamine oxidase (R06740_p)
   1,5-Diaminopentane + H2O + O2 <=> h2o2 + NH3 + 5-Aminopentanal  (periplasm)

162. rxn04574 (R06743_p)
   Anabasine <=> Anatalline  (periplasm)

163. (E)-cinnamoyl-CoA:(R)-phenyllactate CoA-transferase (R07796_p)
   PLCT + Cinnamoyl-CoA <=> Trans-Cinnamate + (R)-Phenyllactyl-CoA  (periplasm)

164. rxn12064 (R08414_p)
   delta1-Piperideine-6-L-carboxylate <=> L-pipecolic acid; piperidine-2-carboxylic acid  (periplasm)

165. rxn12065 (R08415_p)
   L-pipecolic acid; piperidine-2-carboxylic acid <=> 1-Indolizidinone  (periplasm)

166. rxn12066 (R08416_p)
   1-Indolizidinone <=> Swainsonine  (periplasm)

167. rxn12067 (R08417_p)
   1-Indolizidinone <=> Slaframine  (periplasm)

168. rxn12068 (R08418_p)
   1,5-Diaminopentane <=> Lupinine  (periplasm)

169. rxn12069 (R08419_p)
   1,5-Diaminopentane <=> Sparteine  (periplasm)

170. rxn12070 (R08420_p)
   Sparteine <=> Cytisine  (periplasm)

171. R09048 (R09048_p)
   3 1,5-Diaminopentane + 4 pyr <=> 3 H2O + 4 L-Alanine + 17-Oxosparteine  (periplasm)

172. R09049 (R09049_p)
   17-Oxosparteine <=> Lupanine  (periplasm)

173. R09050 (R09050_p)
   Lupanine <=> 13-Hydroxylupinine  (periplasm)

174. (E)-2-Methylcrotonoyl-CoA :13-hydroxylupinine (R04205_p)
   Tiglyl-CoA + 13-Hydroxylupinine <=> CoA + (+)-13alpha-Tigloyloxylupanine  (periplasm)